One subsystem of AGORA2 Bdellovibrio bacteriovorus HD100, a genome-scale metabolic model of Bdellovibrio bacteriovorus HD100, version 2.01: 5 reactions and 7 genes.

- L-3-Cyanoalanine + L-glutamate + H+ <=> gamma-Glutamyl-beta-cyanoalanine + H2O in the cytosol. (5-Glutamyl)-peptide:amino-acid 5-glutamyltransferase (EC 2.3.2.2), encoded by ggt [BD_RS15905].
- L-3-Cyanoalanine + L-glutamate + 2 H+ => gamma-Glutamyl-3-aminopropiononitrile + CO2 + H2O in the cytosol. (5-Glutamyl)-peptide:amino-acid 5-glutamyltransferase (EC 2.3.2.2), encoded by ggt [BD_RS15905].
- L-cysteinylglycine + H2O => L-cysteine + Glycine in the cytosol. Alanyl Aminopeptidase (Cys-Gly) (EC 3.4.11.1, 3.4.11.2, 3.4.11.23, 3.4.13.-, 3.4.13.18), encoded by (map [BD_RS06070] or map [BD_RS02970]) or BD_RS17175 or pepN [BD_RS11510] or BD_RS11660.
- L-cysteinylglycine + L-glutamate => Reduced glutathione + H2O in the cytosol. Gamma-glutamyltransferase (EC 2.3.2.2), encoded by ggt [BD_RS15905].
- 2 Reduced glutathione + Hydrogen peroxide => Oxidized glutathione + 2 H2O in the cytosol. Glutathione Peroxidase (EC 1.11.1.9), encoded by BD_RS01520 or BD_RS08860.

Subsystem: Glutathione metabolism